# Teichoic acid biosynthesis - Corynebacterium glutamicum R
KEGG pathway cgt00552
Organism: Corynebacterium glutamicum R (Prokaryotes > Bacteria > Actinomycetota > Corynebacterium)
Projected from a reference pathway through KEGG orthologs, so not all of it need apply to this organism.
Class: Metabolism > Glycan biosynthesis and metabolism

Teichoic acids (TAs) are a class of cell surface glycopolymers found in the cell wall of Gram-positive bacteria. They are anionic polymers consisting of glycerol phosphate (GroP) or ribitol phosphate (RboP) repeat units linked by phosphodiester bonds. There are two types of teichoic acids: wall teichoic acid (WTA), which is attached to peptidoglycan by a disaccharide linkage unit, and lipoteichoic acid (LTA), which is attached to the plasma membrane by the Glc-DAG anchor. The repat units of both WTA and LTA may further be modified by glycosyl residues and/or D-alanine esters, generating structural variations.

## Reactions
  di-trans,poly-cis-Undecaprenyl diphosphate => di-trans,poly-cis-Undecaprenyl phosphate. di-trans,poly-cis-Undecaprenyl diphosphate + H2O <=> di-trans,poly-cis-Undecaprenyl phosphate + Orthophosphate (R05627, EC 3.6.1.27). Catalysed by undecaprenyl-diphosphatase: cgR_1575; undecaprenyl-diphosphatase: cgR_2772.
  UDP-N-acetyl-D-glucosamine + di-trans,poly-cis-Undecaprenyl phosphate => N-Acetyl-alpha-D-glucosaminyl-diphospho-ditrans,octacis-undecaprenol. UDP-N-acetyl-D-glucosamine + di-trans,poly-cis-Undecaprenyl phosphate <=> N-Acetyl-alpha-D-glucosaminyl-diphospho-ditrans,octacis-undecaprenol + UMP (R12859, EC 2.7.8.33). Catalysed by UDP-GlcNAc:undecaprenyl-phosphate/decaprenyl-phosphate GlcNAc-1-phosphate transferase: cgR_1282.

## Compounds on the reference map, across all species
UDP-N-acetyl-alpha-D-glucosamine; Choline; D-Alanine; CDP-choline; Phosphatidylglycerol; CDP-glycerol; Choline phosphate; 1,2-Diacyl-sn-glycerol; CDP-ribitol; di-trans,poly-cis-Undecaprenyl diphosphate; UDP-2-acetamido-4-dehydro-2,6-dideoxyglucose; di-trans,poly-cis-Undecaprenyl phosphate; N-Acetyl-beta-D-mannosaminyl-(1->4)-N-acetyl-alpha-D-glucosaminyl-diphospho-ditrans,octacis-undecaprenol; UDP-D-glucose; UDP-D-galactose; UDP-N-acetyl-D-glucosamine; UDP-N-acetyl-D-galactosamine; UDP-N-acetyl-D-mannosamine; beta-GlcNAc-P-undecaprenol; N-Acetyl-alpha-D-glucosaminyl-diphospho-ditrans,octacis-undecaprenol; 4-O-[(2R)-1-Glycerophospho]-N-acetyl-beta-D-mannosaminyl-(1->4)-N-acetyl-alpha-D-glucosaminyl-diphospho-ditrans,octacis-undecaprenol; PolyGroP-WTA; alpha-Glycosylated WTA; Und-PP-GlcNAc-ManNAc-GroP-RboP; PolyRboP-WTA; beta-Glycosylated WTA; (Ala)1 (Glc)1 (GlcNAc)1 (Gro)1 (ManNAc)1 (Rib-ol)2 (*)1 (P)3 (PP-Und)1; (GlcNAc)1 (Gro)2 (ManNAc)1 (P)2 (PP-Und)1; (GlcNAc)1 (Gro)2 (ManNAc)1 (Rib-ol)1 (*)1 (P)3 (PP-Und)1; alpha-O-GlcNAcylated WTA; (Ala)1 (GlcNAc)2 (Gro)2 (ManNAc)1 (Rib-ol)1 (*)1 (P)3 (PP-Und)1; beta-O-GlcNAcylated WTA; (Ala)1 (GlcNAc)2 (Gro)2 (ManNAc)1 (Rib-ol)1 (*)1 (P)3 (PP-Und)1; (GlcNAc)2 (Gro)2 (ManNAc)1 (Rib-ol)1 (*)1 (P)3 (PP-Und)1; (Ala)1 (GlcNAc)2 (Gro)2 (ManNAc)1 (Rib-ol)1 (*)1 (P)3 (PP-Und)1; (Ala)1 (Glc)1 (GlcNAc)1 (Gro)2 (ManNAc)1 (*)1 (P)2 (PP-Und)1; beta-Glc-DAG; Glc2-DAG; GroP-Glc2DAG; Polyglycerolphosphate lipoteichoic acid; (DAG)1 (Glc)2 (GlcNAc)1 (Gro)2 (*)1 (P)2; (Ala)1 (DAG)1 (Glc)2 (GlcNAc)1 (Gro)2 (*)1 (P)2; alpha-Glc-DAG; GalGlc-DAG; GroP-Gal-Glc-DAG; Polyglycerolphosphate lipoteichoic acid; Und-P-Gal; (DAG)1 (Gal)2 (Glc)1 (Gro)2 (*)1 (P)2; (Ala)1 (DAG)1 (Gal)2 (Glc)1 (Gro)2 (*)1 (P)2; UDP-AATGal; (FucNAc4N)1 (PP-Und)1; (FucNAc4N)1 (Glc)1 (PP-Und)1; (FucNAc4N)1 (Glc)1 (Rib-ol)1 (P)1 (PP-Und)1; (FucNAc4N)1 (GalNAc)1 (Glc)1 (Rib-ol)1 (P)1 (PP-Und)1; (FucNAc4N)1 (GalNAc)2 (Glc)1 (Rib-ol)1 (P)1 (PP-Und)1; (Cho)1 (FucNAc4N)1 (GalNAc)2 (Glc)1 (Rib-ol)1 (P)2 (PP-Und)1; (Cho)2 (FucNAc4N)1 (GalNAc)2 (Glc)1 (Rib-ol)1 (P)3 (PP-Und)1; (Cho)4 (FucNAc4N)2 (GalNAc)4 (Glc)2 (Rib-ol)2 (*)1 (P)6 (PP-Und)1; (Cho)4 (DAG)1 (FucNAc4N)2 (GalNAc)4 (Glc)3 (Rib-ol)2 (*)1 (P)6

## Related pathways
  Glycerolipid metabolism; Terpenoid backbone biosynthesis
